# Cardiolipin Biosynthesis CL(16:1(9Z)/22:6(4Z,7Z,10Z,13Z,16Z,19Z)/22:6(4Z,7Z,10Z,13Z,16Z,19Z)/16:1(9Z)) (SMP0078118, PW079134)

Organism: Bos taurus
Category: Metabolic

## Description
Cardiolipin (CL) is an important component of the inner mitochondrial membrane where it constitutes about 20% of the total lipid composition. It is essential for the optimal function of numerous enzymes that are involved in mitochondrial energy metabolism. (Wikipedia) Cardiolipin biosynthesis occurs mainly in the mitochondria, but there also exists an alternative synthesis route for CDP-diacylglycerol that takes place in the endoplasmic reticulum. This second route may supplement this pathway. All membrane-localized enzymes are coloured dark green in the image. First, dihydroxyacetone phosphate (or glycerone phosphate) from glycolysis is used by the cytosolic enzyme glycerol-3-phosphate dehydrogenase [NAD(+)] to synthesize sn-glycerol 3-phosphate. Second, the mitochondrial outer membrane enzyme glycerol-3-phosphate acyltransferase esterifies an acyl-group to the sn-1 position of sn-glycerol 3-phosphate to form 1-acyl-sn-glycerol 3-phosphate (lysophosphatidic acid or LPA). Third, the enzyme 1-acyl-sn-glycerol-3-phosphate acyltransferase converts LPA into phosphatidic acid (PA or 1,2-diacyl-sn-glycerol 3-phosphate) by esterifying an acyl-group to the sn-2 position of the glycerol backbone. PA is then transferred to the inner mitochondrial membrane to continue cardiolipin synthesis. Fourth, magnesium-dependent phosphatidate cytidylyltransferase catalyzes the conversion of PA into CDP-diacylglycerol. Fifth, CDP-diacylglycerol--glycerol-3-phosphate 3-phosphatidyltransferase synthesizes phosphatidylglycerophosphate (PGP). Sixth, phosphatidylglycerophosphatase and protein-tyrosine phosphatase dephosphorylates PGP to form phosphatidylglycerol (PG). Last, cardiolipin synthase catalyzes the synthesis of cardiolipin by transferring a phosphatidyl group from a second CDP-diacylglycerol to PG. It requires a divalent metal cation cofactor.

## Reactions and transport
1. NADH + Dihydroxyacetone phosphate + Hydrogen Ion => NAD + Glycerol 3-phosphate; enzyme: Glycerol-3-phosphate dehydrogenase [NAD(+)], cytoplasmic (GPD1)
2. Palmitoleyl-CoA + Glycerol 3-phosphate => Coenzyme A + LPA(16:1(9Z)/0:0); enzyme: Dihydroxyacetone phosphate acyltransferase (GNPAT)
3. Docosahexaenoyl-CoA + LPA(16:1(9Z)/0:0) => Coenzyme A + PA(16:1(9Z)/22:6(4Z,7Z,10Z,13Z,16Z,19Z)); enzyme: 1-acyl-sn-glycerol-3-phosphate acyltransferase delta (AGPAT4)
4. Transport: PA(16:1(9Z)/22:6(4Z,7Z,10Z,13Z,16Z,19Z)) [Mitochondrial Outer Membrane] => PA(16:1(9Z)/22:6(4Z,7Z,10Z,13Z,16Z,19Z)) [Mitochondrial Inner Membrane]
5. PA(16:1(9Z)/22:6(4Z,7Z,10Z,13Z,16Z,19Z)) + Cytidine triphosphate => CDP-DG(16:1(9Z)/22:6(4Z,7Z,10Z,13Z,16Z,19Z)) + Pyrophosphate; enzyme: Phosphatidate cytidylyltransferase 2 (CDS2); EC 2.7.7.41
6. CDP-DG(16:1(9Z)/22:6(4Z,7Z,10Z,13Z,16Z,19Z)) + Glycerol 3-phosphate => PGP(16:1(9Z)/22:6(4Z,7Z,10Z,13Z,16Z,19Z)) + Cytidine monophosphate; enzyme: CDP-diacylglycerol--glycerol-3-phosphate 3-phosphatidyltransferase, mitochondrial (PGS1); EC 2.7.8.5
7. PGP(16:1(9Z)/22:6(4Z,7Z,10Z,13Z,16Z,19Z)) + Water => PG(16:1(9Z)/22:6(4Z,7Z,10Z,13Z,16Z,19Z)) + Phosphate; enzyme: Protein tyrosine phosphatase, mitochondrial 1 (PTPMT1)
8. PG(16:1(9Z)/22:6(4Z,7Z,10Z,13Z,16Z,19Z)) + CDP-DG(22:6(4Z,7Z,10Z,13Z,16Z,19Z)/16:1(9Z)) => Cytidine monophosphate + CL(16:1(9Z)/22:6(4Z,7Z,10Z,13Z,16Z,19Z)/22:6(4Z,7Z,10Z,13Z,16Z,19Z)/16:1(9Z)); enzyme: CRLS1 protein (CRLS1)

## Linked pathways
Glycolysis via Dihydroxyacetone phosphate

## Proteins
Glycerol-3-phosphate dehydrogenase [NAD(+)], cytoplasmic (GPD1, Q5EA88); Phosphatidate cytidylyltransferase 2 (CDS2, A0JNC1); Dihydroxyacetone phosphate acyltransferase (GNPAT, A4IF87); CDP-diacylglycerol--glycerol-3-phosphate 3-phosphatidyltransferase, mitochondrial (PGS1, Q2KJ28); CRLS1 protein (CRLS1, A5PJS7); Protein tyrosine phosphatase, mitochondrial 1 (PTPMT1, Q2NKZ7); 1-acyl-sn-glycerol-3-phosphate acyltransferase delta (AGPAT4, Q5E9R2)

## Metabolites
CDP-DG(16:1(9Z)/22:6(4Z,7Z,10Z,13Z,16Z,19Z)); CDP-DG(22:6(4Z,7Z,10Z,13Z,16Z,19Z)/16:1(9Z)); CL(16:1(9Z)/22:6(4Z,7Z,10Z,13Z,16Z,19Z)/22:6(4Z,7Z,10Z,13Z,16Z,19Z)/16:1(9Z)); Coenzyme A; Cytidine monophosphate; Cytidine triphosphate; Dihydroxyacetone phosphate; Docosahexaenoyl-CoA; Glycerol 3-phosphate; Hydrogen Ion; LPA(16:1(9Z)/0:0); NAD; NADH; PA(16:1(9Z)/22:6(4Z,7Z,10Z,13Z,16Z,19Z)); PG(16:1(9Z)/22:6(4Z,7Z,10Z,13Z,16Z,19Z)); PGP(16:1(9Z)/22:6(4Z,7Z,10Z,13Z,16Z,19Z)); Palmitoleyl-CoA; Phosphate; Pyrophosphate; Water